One subsystem of EMBL GEMs Enterobacter lignolyticus SCF1, a genome-scale metabolic model of Enterobacter lignolyticus SCF1: 3 reactions and 13 genes.
The model file names no subsystems; reactions are grouped by the subsystem or pathway that their identifiers have in BiGG, VMH, KEGG or MetaCyc, so a group may be only a fragment of its pathway.

1. L-arginine transport via ABC system, EC 3.6.3.21
   ATP [cytosol] + H2O [cytosol] + L-Arginine [extracellular space] -> ADP [cytosol] + L-Arginine [cytosol] + H+ [cytosol] + Phosphate [cytosol]
   Genes: (WP_013365421.1 and WP_013365423.1 and WP_013365424.1 and WP_013365425.1) or (WP_013366922.1 and WP_013366924.1 and WP_013366925.1 and WP_013366926.1)

2. L-lysine transport via ABC system, EC 3.6.3.21
   ATP [cytosol] + H2O [cytosol] + L-Lysine [extracellular space] -> ADP [cytosol] + H+ [cytosol] + L-Lysine [cytosol] + Phosphate [cytosol]
   Genes: WP_013365421.1 and WP_013365423.1 and WP_013365424.1 and WP_013365425.1

3. L-threonine transport via ABC system
   ATP [cytosol] + H2O [cytosol] + L-Threonine [extracellular space] -> ADP [cytosol] + H+ [cytosol] + Phosphate [cytosol] + L-Threonine [cytosol]
   Genes: WP_013364346.1 and WP_013364347.1 and WP_013364348.1 and WP_013364349.1 and WP_044611866.1

Genes: WP_013365421.1, WP_013365423.1, WP_013365424.1, WP_013365425.1, WP_013366922.1, WP_013366924.1, WP_013366925.1, WP_013366926.1, WP_013364346.1, WP_013364347.1, WP_013364348.1, WP_013364349.1, WP_044611866.1

Subsystem: ATP-driven transport